Pathway: Bacterial chemotaxis - Methanosarcina barkeri 227
KEGG pathway mbar02030
Organism: Methanosarcina barkeri 227 (Prokaryotes > Archaea > Methanobacteriota > Methanosarcina)
Projected from a reference pathway through KEGG orthologs, so not all of it need apply to this organism.
Class: Cellular Processes > Cell motility

## Interactions and regulation (reference wiring, genes placed by orthology)
- Key: -> activation, -| inhibition, => induced expression, =| repressed expression, --- binding, -+- dissociation, ..> indirect effect, -/- lost interaction, ... state change.
- MSBR2_3462 [cheA] -> MSBR2_3460 [cheY]/MSBR2_1242 [cheY]; MSBR2_0161 [cheBR] (phosphorylation)
- MSBR2_0161 [cheBR] -> MSBR2_3458 [mcp] (demethylation, inhibition)
- MSBR2_3458 [mcp] -> the complex of MSBR2_3457 [cheW] + MSBR2_3462 [cheA]
- MSBR2_3464 [cheD] -> MSBR2_3458 [mcp]
- MSBR2_3463 [cheR]/MSBR2_0161 [cheBR] -> MSBR2_3458 [mcp] (methylation, inhibition)

## Genes
- MSBR2_3458: Methyl-accepting chemotaxis protein [K03406]
- MSBR2_3462: Signal transduction histidine kinase CheA [K03407; EC 2.7.13.3]
- MSBR2_3457: Positive regulator of CheA protein activity (CheW) [K03408]
- MSBR2_3460: Chemotaxis regulator - transmits chemoreceptor signals to flagelllar motor components CheY [K03413]
- MSBR2_1242: Chemotaxis regulator - transmits chemoreceptor signals to flagelllar motor components CheY [K03413]
- MSBR2_0161: Chemotaxis protein methyltransferase CheR [K13924; EC 2.1.1.80, 3.1.1.61]
- MSBR2_3464: Chemotaxis protein CheD [K03411; EC 3.5.1.44]
- MSBR2_3463: Chemotaxis protein methyltransferase CheR [K00575; EC 2.1.1.80]
